EMBL GEMs Acidaminococcus intestini RyC MR95: Anaplerotic Reactions
Organism: Acidaminococcus intestini RyC MR95
5 reactions and 5 genes.
The model file names no subsystems; reactions are grouped by the subsystem or pathway that their identifiers have in BiGG, VMH, KEGG or MetaCyc, so a group may be only a fragment of its pathway.

reaction | equation | compartment | EC | gene rule | PMID
Malic enzyme (NAD) | L-Malate + NAD+ → CO2 + NADH + Pyruvate | cytosol | 1.1.1.39 | NQ562_RS07655 or NQ562_RS04715 | -
Malic enzyme (NADP) | L-Malate + NADP+ → CO2 + NADPH + Pyruvate | cytosol | 1.1.1.40 | NQ562_RS07655 | -
Inorganic diphosphatase | H2O + Diphosphate → H+ + 2 Phosphate | cytosol | 3.6.1.1 | NQ562_RS08925 or NQ562_RS09815 | -
Inorganic triphosphatase | H2O + Inorganic triphosphate → H+ + Phosphate + Diphosphate | cytosol | 3.6.1.25 | NQ562_RS09815 | -
Phosphoenolpyruvate carboxykinase | ATP + Oxaloacetate → ADP + CO2 + Phosphoenolpyruvate | cytosol | 4.1.1.49 | pckA | -